One subsystem of BA (cumbof/muODE), a genome-scale metabolic model of an organism or community that the file does not name: 11 reactions and 2 genes.

- 2-Oxoglutarate + L-Aspartate <-> L-Glutamate + Oxaloacetate in the cytosol. L-Aspartate:2-oxoglutarate aminotransferase (EC 2.6.1.1, 2.6.1.57, 2.6.1.27), encoded by AP009256_1_205 or AP009256_1_254. KEGG R00355; MetaNetX MNXR96079.
- 2-Oxoglutarate + L-Tryptophan <-> L-Glutamate + Indolepyruvate in the cytosol. L-Tryptophan:2-oxoglutarate aminotransferase (EC 2.6.1.1, 2.6.1.57, 2.6.1.27), encoded by AP009256_1_205 or AP009256_1_254. KEGG R00684; MetaNetX MNXR104947.
- 2-Oxoglutarate + L-Phenylalanine <-> L-Glutamate + Phenylpyruvate in the cytosol. L-Phenylalanine:2-oxoglutarate aminotransferase (EC 2.6.1.1, 2.6.1.57, 2.6.1.27), encoded by AP009256_1_205 or AP009256_1_254. MetaNetX MNXR102631.
- 2-Oxoglutarate + L-Tyrosine <-> L-Glutamate + p-hydroxyphenylpyruvate in the cytosol. L-Tyrosine:2-oxoglutarate aminotransferase (EC 2.6.1.1, 2.6.1.57, 2.6.1.27), encoded by AP009256_1_205 or AP009256_1_254. KEGG R00734; MetaNetX MNXR105000.
- 2-Oxoglutarate + L-Cysteine <-> L-Glutamate + Mercaptopyruvate in the cytosol. L-Cysteine:2-oxoglutarate aminotransferase (EC 2.6.1.1, 2.6.1.57, 2.6.1.27), encoded by AP009256_1_205 or AP009256_1_254. KEGG R00895, R00896; MetaNetX MNXR96990.
- 2-Oxoglutarate + L-Cysteate <-> L-Glutamate + 3-Sulfopyruvate in the cytosol. L-Cysteate:2-oxoglutarate aminotransferase (EC 2.6.1.1, 2.6.1.57, 2.6.1.27), encoded by AP009256_1_205 or AP009256_1_254. KEGG R02433; MetaNetX MNXR95161.
- 2-Oxoglutarate + 3-Sulfinoalanine <-> L-Glutamate + 3-Sulfinopyruvate in the cytosol. 3-Sulfino-L-alanine:2-oxoglutarate aminotransferase (EC 2.6.1.1, 2.6.1.57, 2.6.1.27), encoded by AP009256_1_205 or AP009256_1_254. KEGG R02619; MetaNetX MNXR107620.
- 2-Oxoglutarate + 5-Hydroxy-L-tryptophan <-> L-Glutamate + 5-Hydroxyindolepyruvate in the cytosol. 5-Hydroxy-L-tryptophan:2-oxoglutarate aminotransferase (EC 2.6.1.1, 2.6.1.57, 2.6.1.27), encoded by AP009256_1_205 or AP009256_1_254. MetaNetX MNXR107675.
- L-Glutamate + 4-methylthio 2-oxobutyrate <-> 2-Oxoglutarate + L-Methionine in the cytosol. 2-keto-4-methylthiobutyrate transamination (EC 2.6.1.1, 2.6.1.57, 2.6.1.27), encoded by AP009256_1_205 or AP009256_1_254. KEGG R07396; MetaNetX MNXR95923.
- 2-Oxoglutarate + (2S,4R)-2-amino-4-hydroxypentanedioate <-> L-Glutamate + (2R)-2-hydroxy-4-oxopentanedioate in the cytosol. L-erythro-4-Hydroxyglutamate:2-oxoglutarate aminotransferase (EC 2.6.1.1, 2.6.1.57, 2.6.1.27), encoded by AP009256_1_205 or AP009256_1_254.
- Oxaloacetate + Pretyrosine <-> L-Aspartate + Prephenate in the cytosol. L-arogenate:2-oxoglutarate aminotransferase (EC 2.6.1.1, 2.6.1.57, 2.6.1.27), encoded by AP009256_1_205 or AP009256_1_254. KEGG R01731; MetaNetX MNXR107146.

Subsystem: L-phenylalanine degradation VI (Stickland reaction)